Path2Models BMID000000142393: Styrene degradation
Organism: Actinoplanes sp. (strain ATCC 31044 / CBS 674.73 / SE50/110)
4 reactions and 3 genes.
The model assigns no subsystems; reactions are grouped by the KEGG pathway of their KEGG reaction, so a group may be only a fragment of its pathway. Arrows are two-way because the pipeline did not curate directions.

- H(+) + 4-maleylacetoacetate <=> homogentisate + dioxygen in the intracellular. Homogentisate:oxygen 1,2-oxidoreductase (decyclizing) (EC 1.13.11.5), encoded by ACPL_2074. KEGG R02519.
- H2O + 4-fumarylacetoacetate(2-) <=> H(+) + acetoacetate + fumarate(2-) in the intracellular. 4-fumarylacetoacetate fumarylhydrolase (EC 3.7.1.2), encoded by ACPL_2072. KEGG R01364.
- H(+) + H2O + 2-phenylacetamide <=> H(+) + NH4(+) + phenylacetate in the intracellular. 2-phenylacetamide amidohydrolase (EC 3.5.1.4), encoded by ACPL_965. KEGG R02540.
- H2O + acrylamide <=> acrylate + NH4(+) in the intracellular. R05551 (EC 3.5.1.4, 3.5.1.49), encoded by ACPL_965. KEGG R05551.

Genes: ACPL_2074, ACPL_2072, ACPL_965